reduced_model_S10 (LewisLabUCSD/iCHO3K): GLYCEROPHOSPHOLIPID METABOLISM
Organism: an organism or community that the file does not name
80 reactions and 120 genes.

1. glycerol kinase, EC 2.7.1.30
   atp c10h12n5o13p3 + glycerol -> proton + adp c10h12n5o10p2 + glycerol 3-phosphate  (mitochondrion)
   Genes: Gk5

2. CDP-Diacylglycerol-Glycerol-3-Phosphate 3-Phosphatidyltransferase
   glycerol 3-phosphate + cytidine-5'-diphosphate-diacylglycerol -> proton + cmp c9h12n3o8p + phosphatidyl glycerol phosphate  (mitochondrion)
   Genes: Pgs1

3. glycerol-3-phosphate acyltransferase
   glycerol 3-phosphate + rtotalcoa -> coenzyme a + lysophosphatidic acid  (mitochondrion)
   Genes: Gpam or Gpat2

4. 1-acylglycerol-3-phosphate O-acyltransferase 1
   rtotal2coa + lysophosphatidic acid -> coenzyme a + phosphatidate(2-)  (mitochondrion)
   Genes: Agpat5 or Gpat2 or Agpat4 or Abhd5 or Mboat2 or Gpat3 or Agpat2 or Agpat1 or Agpat5 or Agpat3 or Lclat1

5. phosphatidate cytidylyltransferase
   proton + ctp c9h12n3o14p3 + phosphatidate(2-) -> diphosphate + cytidine-5'-diphosphate-diacylglycerol  (mitochondrion)
   Genes: Cds1 or Cds2

6. CDP-Diacylglycerol:Phosphatidylglycerol 3-Phosphatidyltransferase
   cytidine-5'-diphosphate-diacylglycerol + phosphatidylglycerol(1-) -> proton + cmp c9h12n3o8p + cardiolipin  (mitochondrion)
   Genes: Crls1

7. Formate Dehydrogenase
   2 proton + 2 nicotinamide adenine dinucleotide phosphate - reduced + palmitoyl-coa (n-c16:0coa) -> coenzyme a + 2 nicotinamide adenine dinucleotide phosphate + hexadecanol  (peroxisome)
   Genes: LOC100758702 or Far1

8. 1-Acyl-Glycerone-3-Phosphate:Long-Chain-Alcohol O-3-Phospho-2-Oxopropanyltransferase
   Dihydroxyacetone phosphate acyl ester + hexadecanol -> hexadecanoate (n-c16:0) + o-alkylglycerone phosphate(2-)  (peroxisome)
   Genes: Agps

9. ATP:Glycerone Phosphotransferase
   atp c10h12n5o13p3 + dihydroxyacetone -> proton + adp c10h12n5o10p2 + dihydroxyacetone phosphate  (extracellular space)
   Genes: Tkfc

10. phosphatidylethanolamine N-methyltransferase
   3 s-adenosyl-l-methionine + phosphatidylethanolamine -> 3 proton + 3 s-adenosyl-l-homocysteine + phosphatidylcholine  (endoplasmic reticulum)
   Genes: Pemt

11. choline phosphatase
   h2o + phosphatidylcholine -> proton + choline c5h14no + phosphatidate(2-)  (endoplasmic reticulum)
   Genes: Pld1 or Pld2 or Pld3 or Pld4

12. Phospholipase A2, extracellular
   h2o + phosphatidylcholine -> proton + lysophosphatidylcholine + r total 2 position  (extracellular space)
   Genes: Pla2g5 or Pla2g12a or Pla2g2f or Pla2g2d or Pla2g10 or Pla2g2e or Pla2g4e or Pla2g2a or Pla2g3 or Pla2g4b

13. Phosphatidylserine decarboxylase
   proton + phosphatidylserine -> co2 + phosphatidylethanolamine  (mitochondrion)
   Genes: Pisd

14. phosphatidylethanolamine N-methyltransferase
   3 s-adenosyl-l-methionine + phosphatidylethanolamine -> 3 proton + 3 s-adenosyl-l-homocysteine + phosphatidylcholine  (mitochondrion)
   Genes: Pemt

15. Alcohol Dehydrogenase (NADP+)
   nicotinamide adenine dinucleotide phosphate - reduced + Dihydroxyacetone phosphate acyl ester -> proton + nicotinamide adenine dinucleotide phosphate + lysophosphatidic acid  (cytosol)
   Genes: Akr1a1

16. Acylglycerol kinase
   atp c10h12n5o13p3 + Diacylglycerol -> proton + adp c10h12n5o10p2 + phosphatidate(2-)  (mitochondrion)
   Genes: Agk

17. Beta-Galactosidase, Lysosomal
   h2o + ganglioside gm1 -> d-galactose + n-acetyl-beta-d-galactosaminyl-(1->4)-[alpha-n-acetylneuraminosyl-(2->3)]-beta-d-galactosyl-beta-d-glucosyl-(1<->1)-ceramide anion  (lysosome)
   Genes: (Ctsa and Glb1 and Galns and Neu1 and Psap) or (Ctsa and Glb1 and Galns and Neu1 and Gm2a) or (Ctsa and Glb1 and Psap) or (Ctsa and Glb1 and Gm2a)

18. Hexosaminidase A, Lysosomal
   h2o + n-acetyl-beta-d-galactosaminyl-(1->4)-[alpha-n-acetylneuraminosyl-(2->3)]-beta-d-galactosyl-beta-d-glucosyl-(1<->1)-ceramide anion -> n-acetyl-d-galactosamine + alpha-n-acetylneuraminosyl-(2->3)-beta-d-galactosyl-(1->4)-beta-d-glucosylceramide(1-); gm3  (lysosome)
   Genes: Hexa and (LOC100756951 or LOC100756663 or LOC100766960) and Gm2a

19. Beta-Galactosidase, Lysosomal
   h2o + gibberellin a1(1-) -> d-galactose + gibberellin a2  (lysosome)
   Genes: (Ctsa and Glb1 and Galns and Neu1 and Psap) or (Ctsa and Glb1 and Galns and Neu1 and Gm2a) or (Ctsa and Glb1 and Psap) or (Ctsa and Glb1 and Gm2a)

20. Hexosaminidase A;Lysosomal Or Hexosaminidase B;Lysosomal
   h2o + gibberellin a2 -> n-acetyl-d-galactosamine + galactosyl glucosyl ceramide  (lysosome)
   Genes: Hexa and (LOC100756951 or LOC100756663 or LOC100766960) and Gm2a

21. Diacylglycerol phosphate kinase
   atp c10h12n5o13p3 + Diacylglycerol -> proton + adp c10h12n5o10p2 + phosphatidate(2-)  (cytosol)
   Genes: Agk

22. phosphatidate cytidylyltransferase
   proton + phosphatidate(2-) + ctp c9h12n3o14p3 -> diphosphate + cytidine-5'-diphosphate-diacylglycerol  (cytosol)
   Genes: Cds1 or Cds2

23. phosphatidyl-CMP: glycerophosphate phosphatidyltransferase
   glycerol 3-phosphate + cytidine-5'-diphosphate-diacylglycerol -> proton + cmp c9h12n3o8p + phosphatidyl glycerol phosphate  (cytosol)
   Genes: Pgs1

24. alkyl acylglycerol phosphoethanolamine transferase
   proton + 1-alkyl 2-acylglycerol + cdpethanolamine c11h19n4o11p2 <-> h2o + cmp c9h12n3o8p + 1-alkyl 2-acylglycerol 3-phosphoethanolamine  (cytosol)
   Genes: Cept1

25. phosphatidylinositol synthase (Homo sapiens)
   cytidine-5'-diphosphate-diacylglycerol + myo-inositol <-> proton + 1-phosphatidyl-1d-myo-inositol(1-) + cmp c9h12n3o8p  (cytosol)
   Genes: Cdipt

26. phosphatidylinositol 4-kinase
   atp c10h12n5o13p3 + 1-phosphatidyl-1d-myo-inositol(1-) -> proton + adp c10h12n5o10p2 + 1-phosphatidyl-1d-myo-inositol 4-phosphate(3-)  (cytosol)
   Genes: Pi4kb or Pi4k2a or Pi4ka

27. phosphatidylinositol 4-phosphate 5-kinase
   atp c10h12n5o13p3 + 1-phosphatidyl-1d-myo-inositol 4-phosphate(3-) -> proton + adp c10h12n5o10p2 + phosphatidylinositol 4,5-bisphosphate  (cytosol)
   Genes: LOC100750926 or Pip5k1a or Pip5k1c

28. phospholipase A2 (phosphatidylinositol)
   h2o + 1-phosphatidyl-1d-myo-inositol(1-) -> proton + r total 2 position + lysophosphatidylinositol  (cytosol)
   Genes: Pla2g4a or Pla2g4c or Pla2g4d or Pla2g4e or Pla2g4f or Pla2g6 or Pnpla1 or Pla2g4b

29. alkyl glycerol phosphate acyltransferase
   proton + r total 2 position + o-alkylglycerone phosphate(2-) -> h2o + 1-alkyl 2-acylglycerol 3-phosphate  (cytosol)
   Genes: Agpat1

30. alkyl glycerol phosphate hydrolase
   h2o + 1-alkyl 2-acylglycerol 3-phosphate -> phosphate + 1-alkyl 2-acylglycerol  (cytosol)

31. CDPethanolamine:1-Alkyl-2-Acylglycerol Ethanolaminephosphotransferase
   1-alkyl 2-acylglycerol + cdpethanolamine c11h19n4o11p2 -> cmp c9h12n3o8p + 1-alkyl 2-acylglycerol 3-phosphoethanolamine  (cytosol)
   Genes: Cept1 or Selenoi

32. alkyl acylglycerol phosphocholine transferase
   cdpcholine c14h25n4o11p2 + 1-alkyl 2-acylglycerol -> proton + h2o + 1-alkyl 2-acylglycerol 3-phosphocholine + cmp c9h12n3o8p  (cytosol)
   Genes: Cept1

33. Phospholipase A2 - Alkyl Acyl Pchol
   h2o + 1-alkyl 2-acylglycerol 3-phosphocholine -> proton + 1-alkyl 2-lysoglycerol 3-phosphocholine + r total 2 position  (cytosol)
   Genes: Pla2g4a or Pla2g4c or Pla2g4d or Pla2g4e or Pla2g4f or Pla2g6 or Pnpla1 or LOC100768312 or Pla2g4b or Pla2g6

34. Acyl Coenzyme A:1-Alkyl-Sn-Glycero-3-Phosphocholine O-Acyltransferase
   rtotalcoa c + 1-alkyl 2-lysoglycerol 3-phosphocholine -> coenzyme a + 1-alkyl 2-acylglycerol 3-phosphocholine  (cytosol)
   Genes: Lpcat2 or Lpcat3 or LOC103161085 or Lpcat4

35. alkyl glycerol phosphocholine acetyl transferase
   acetyl-coa + 1-alkyl 2-lysoglycerol 3-phosphocholine -> coenzyme a + 1-alkyl 2-acteylglycerol 3-phosphocholine  (cytosol)
   Genes: LOC100768815 or Lpcat2 or LOC103161085 or Lpcat3 or Lpcat4 or Lpgat1

36. Platelet-activating factor acetylhydrolase
   h2o + 1-alkyl 2-acteylglycerol 3-phosphocholine -> proton + acetate + 1-alkyl 2-lysoglycerol 3-phosphocholine  (cytosol)
   Genes: Pafah2 or (LOC100774126 and Pafah1b3) or Pafah1b1 or LOC100774126 or Pafah1b3

37. Lysophosphatidylinositol acyltransferase
   rtotalcoa c + lysophosphatidylinositol -> coenzyme a + 1-phosphatidyl-1d-myo-inositol(1-)  (cytosol)
   Genes: Mboat7

38. Phosphatidylglycerol phosphate phosphatase (cho)
   h2o + phosphatidyl glycerol phosphate -> phosphate + phosphatidylglycerol(1-)  (cytosol)
   Genes: Ptpmt1

39. phospholipase A2 (phosphatidylglycerol)
   h2o + phosphatidylglycerol(1-) -> proton + r total 2 position + 1 acyl phosphoglycerol  (cytosol)
   Genes: Pla2g2d or Pla2g10 or Pla2g2e or Pla2g2a

40. Lysophosphatidylglycerol acyltransferase
   rtotalcoa c + 1 acyl phosphoglycerol -> coenzyme a + phosphatidylglycerol(1-)  (cytosol)
   Genes: Mboat1 or Lpgat1

41. Alpha-Galactosidase, Lysosomal
   h2o + trihexosyl ceramide -> d-galactose + galactosyl glucosyl ceramide  (lysosome)
   Genes: Gla and Psap

42. 1- (Sn-Glycero-3-Phospho)-1D-Myo-Inositol Glycerophosphohydrolase
   h2o + sn-glycero-3-phospho-1-inositol -> proton + glycerol 3-phosphate + myo-inositol  (cytosol)
   Genes: Gde1

43. Glycerol-3-phosphate dehydrogenase, EC 1.1.1.8, 1.1.1.94
   proton + nicotinamide adenine dinucleotide - reduced + dihydroxyacetone phosphate <-> nicotinamide adenine dinucleotide + glycerol 3-phosphate  (cytosol)
   Genes: Gpd1 or Gpd1l

44. glycerol-3-phosphate acyltransferase
   glycerol 3-phosphate + rtotalcoa c -> coenzyme a + lysophosphatidic acid  (cytosol)
   Genes: Gpam or Gpat3 or Gpat4 or Gpat2

45. Sn-Glycero-3-Phospho-1-Inositol Inositolphosphohydrolase
   h2o + sn-glycero-3-phospho-1-inositol <-> proton + glycerol + 1d-myo-inositol 1-phosphate(2-)  (cytosol)
   Genes: Gdpd2

46. Ceramide phosphate Phosphatase
   h2o + ceramide 1-phosphate(2-) -> phosphate + n-acylsphingosine  (cytosol)
   Genes: Plpp3 or Plpp1 or Plpp2 or Plpp5 or Plpp7

47. alkyl glycerol phosphate reductase
   proton + nicotinamide adenine dinucleotide phosphate - reduced + 1-alkyldihydroxyacetone phosphate -> nicotinamide adenine dinucleotide phosphate + o-alkylglycerone phosphate(2-)  (cytosol)

48. choline phosphate cytididyltransferase, EC 2.7.7.15
   proton + ctp c9h12n3o14p3 + choline phosphate c5h13no4p -> diphosphate + cdpcholine c14h25n4o11p2  (cytosol)
   Genes: Pcyt1a or Pcyt1b

49. choline phosphotransferase
   Diacylglycerol + cdpcholine c14h25n4o11p2 -> proton + phosphatidylcholine + cmp c9h12n3o8p  (cytosol)
   Genes: Cept1 or Chpt1

50. Phosphatidylcholine:Sterol O-Acyltransferase
   chsterol c + phosphatidylcholine -> cholesterol ester + lysophosphatidylcholine  (cytosol)
   Genes: Lcat

51. lysophospholipase
   h2o + lysophosphatidylcholine -> proton + rtotal c + sn-glycero-3-phosphocholine  (cytosol)
   Genes: Pla2g4a or Lypla1 or LOC100759021

52. Glycerophosphodiester phosphodiesterase (Glycerophosphocholine), EC 3.1.4.2, 3.1.4.46
   h2o + sn-glycero-3-phosphocholine -> proton + glycerol 3-phosphate + choline c5h14no  (cytosol)
   Genes: Gpcpd1

53. Phosphatidylserine synthase 1 cho
   l-serine + phosphatidylcholine <-> phosphatidylserine + choline c5h14no  (cytosol)
   Genes: Ptdss1

54. Phosphatidylserine synthase 2 cho
   l-serine + phosphatidylethanolamine <-> phosphatidylserine + ethanolamine  (cytosol)
   Genes: LOC100763873 or Ptdss2 or Ptdss1

55. Ethanolamine kinase, EC 2.7.1.82
   atp c10h12n5o13p3 + ethanolamine -> proton + adp c10h12n5o10p2 + ethanolamine phosphate c2h7no4p  (cytosol)
   Genes: Etnk2 or Etnk1 or (Chkb and Chka)

56. phosphoethanolamine cytidyltransferase, EC 2.7.7.14
   proton + ctp c9h12n3o14p3 + ethanolamine phosphate c2h7no4p -> diphosphate + cdpethanolamine c11h19n4o11p2  (cytosol)
   Genes: Pcyt2

57. ethanolamine phosphotransferase, EC 2.7.8.1
   Diacylglycerol + cdpethanolamine c11h19n4o11p2 -> proton + phosphatidylethanolamine + cmp c9h12n3o8p  (cytosol)
   Genes: Cept1 or Selenoi

58. GapFill-R02056
   s-adenosyl-l-methionine + phosphatidylethanolamine <-> s-adenosyl-l-homocysteine + phosphatidyl-n-methylethanolamine  (cytosol)
   Genes: Pemt

59. RE0066, EC 2.1.1.103, 2.1.1.16, 2.1.1.71
   s-adenosyl-l-methionine + phosphatidyl-n-methylethanolamine -> 2 proton + s-adenosyl-l-homocysteine + phosphatidyl-n-dimethylethanolamine  (cytosol)

60. S-Adenosyl-L-Methionine:Phosphatidyl-N-Dimethylethanolamine N-Methyltransferase, EC 2.1.1.16, 2.1.1.71
   s-adenosyl-l-methionine + phosphatidyl-n-dimethylethanolamine -> s-adenosyl-l-homocysteine + phosphatidylcholine  (cytosol)
   Genes: Pemt

61. Phospholipase A2, cytosolic
   h2o + phosphatidylcholine -> proton + lysophosphatidylcholine + r total 2 position  (cytosol)
   Genes: Pla2g6 or Pla2g3 or Pla2g4a or Pla2g12a or Pla2g5 or Pla2g2f or Pla2g4b or Pla2g4e or Pla2g4c or Pla2g4f or LOC100768312 or Pla2g2a or Pla2g2e or Pla2g4d

62. Lysophosphatidylcholine acyltransferase
   rtotalcoa c + lysophosphatidylcholine -> coenzyme a + phosphatidylcholine  (cytosol)
   Genes: LOC100768815 or Lpcat2 or LOC103161085 or Lpcat3 or Lpcat4

63. Phospholipase D
   h2o + phosphatidylethanolamine -> proton + phosphatidate(2-) + ethanolamine  (cytosol)
   Genes: Pld1 or Pld3 or Pld2 or Pld4

64. S-Adenosyl-L-Methionine:Phosphatidylethanolamine N-Methyltransferase
   s-adenosyl-l-methionine + phosphatidylethanolamine -> 2 proton + s-adenosyl-l-homocysteine + pe-nme-ld-pool  (cytosol)
   Genes: Pemt

65. S-Adenosyl-L-Methionine:Phosphatidyl-N-Methylethanolamine N-Methyltransferase
   s-adenosyl-l-methionine + pe-nme-ld-pool -> proton + s-adenosyl-l-homocysteine + phosphatidyl-n-dimethylethanolamine  (cytosol)
   Genes: Pemt

66. phospholipase A2 (phosphatidylethanolamine)
   h2o + phosphatidylethanolamine -> proton + lysophosphatidylethanolamine + r total 2 position  (cytosol)
   Genes: Pla2g4d or Pla2g4f or Pla2g4b or Pla2g3 or Pla2g2f or LOC100761323 or Pla2g5 or Pla2g10 or Pla2g2d or Pla2g2e or Pla2g2a

67. Lysophospholipase
   h2o + lysophosphatidylethanolamine -> proton + r total 2 position + sn-glycerol-3-pe  (cytosol)
   Genes: Lypla2 or Pnpla6 or Pla2g15 or Pla2g4a or Pnpla7 or Pnpla8 or Plb1 or Aspg or Clcf1

68. Sn-Glycero-3-Phosphoethanolamine Glycerophosphohydrolase
   h2o + sn-glycerol-3-pe -> proton + glycerol 3-phosphate + ethanolamine  (cytosol)
   Genes: Gpcpd1

69. Lysophosphatidylethanolamine acyltransferase
   lysophosphatidylethanolamine + rtotalcoa c -> coenzyme a + phosphatidylethanolamine  (cytosol)
   Genes: Lpcat2 or Lpcat3 or LOC103161085 or Lpcat4

70. BiGGRxn49
   proton + phosphatidylserine <-> co2 + phosphatidylethanolamine  (cytosol)
   Genes: Pisd

71. Sphinganine 1-phosphate aldolase
   ethanolamine phosphate c2h7no4p + hexadecanal c16h32o -> sphinganine 1 phosphate c18h39no5p  (cytosol)
   Genes: Sgpl1

72. phospholipase A2 (phosphatidylserine)
   h2o + phosphatidylserine -> proton + r total 2 position + lysophosphatidylserine  (cytosol)
   Genes: Ddhd1 or Pla1a

73. Lysophosphatidylserine acyltransferase
   rtotalcoa c + lysophosphatidylserine -> coenzyme a + phosphatidylserine  (cytosol)
   Genes: Lpcat3 or Lpcat4 or Mboat1

74. Glycerophosphocholine Phosphodiesterase
   h2o + sn-glycero-3-phosphocholine -> proton + choline c5h14no + glycerol 2-phosphate  (cytosol)
   Genes: Gpcpd1

75. Hydroxy alkyl chain synthasis
   2 proton + 2 nicotinamide adenine dinucleotide phosphate - reduced + rtotalcoa <-> coenzyme a + 2 nicotinamide adenine dinucleotide phosphate + hydroxy alkyl chain  (peroxisome)

76. alkylglycerone phosphate synthase
   Dihydroxyacetone phosphate acyl ester + hydroxy alkyl chain -> proton + 1-alkyldihydroxyacetone phosphate + rtotal  (peroxisome)
   Genes: Agps

77. dilysocardiolipin acyltransferase
   proton + rtotalcoa c + 2,2'-dilysocardiolipin -> coenzyme a + monolysocardiolipin  (cytosol)
   Genes: Lclat1

78. phospholipase A2 (monolysocardiolipin)
   h2o + monolysocardiolipin -> 2 proton + r total 2 position + 2,2'-dilysocardiolipin  (cytosol)
   Genes: Pla2g4a or Pla2g4c or Pla2g4d or Pla2g4e or Pla2g4f or Pla2g6 or Pnpla1 or Pla2g4b

79. alkaline phosphatase, EC 3.1.3, 3.1.3.1, 3.1.3.2
   h2o + dihydroxyacetone phosphate -> phosphate + glycerone, dihydroxyacetone  (cytosol)
   Genes: LOC100751774 or Alpl or LOC100751196 or LOC113833527 or LOC100750903

80. dihydroxyacetone kinase, EC 2.7.1.29
   atp c10h12n5o13p3 + glycerone, dihydroxyacetone -> proton + adp c10h12n5o10p2 + dihydroxyacetone phosphate  (cytosol)
   Genes: Tkfc

Genes: Gpd1, Gpd1l, Pemt, Gk5, Gpcpd1, Pgs1, Crls1, Lcat, Pld1, Pld3, Pld2, Pld4, Lypla2, Pnpla6, Pla2g15, Pla2g4a, Pnpla7, Pnpla8, Plb1, Aspg, Clcf1, LOC100758702, Far1, Agps, Cept1, Selenoi, Lpcat2, Lpcat3, LOC103161085, Lpcat4, Tkfc, Lypla1, LOC100759021, Pafah2, LOC100774126, Pafah1b3, Pafah1b1, LOC100768815, Lpgat1, Pcyt2, Ptpmt1, LOC100750926, Pip5k1a, Pip5k1c, Pi4kb, Pi4k2a, Pi4ka, Pla2g4c, Pla2g4d, Pla2g4e, Pla2g4f, Pla2g6, Pnpla1, LOC100768312, Pla2g4b, Pla2g5, Pla2g12a, Pla2g2f, Pla2g2d, Pla2g10, Pla2g2e, Pla2g2a, Pla2g3, Pisd, Ptdss1, LOC100763873, Ptdss2, Akr1a1, Agk, Agpat5, Gpat2, Agpat4, Abhd5, Mboat2, Gpat3, Agpat2, Agpat1, Agpat3, Lclat1, Ctsa, Glb1, Galns, Neu1, Psap, Gm2a, Gla, Gde1, Gdpd2, Hexa, LOC100756951, LOC100756663, LOC100766960, Plpp3, Plpp1, Plpp2, Plpp5, Plpp7, Mboat1, Mboat7, Ddhd1, Pla1a, LOC100761323, Sgpl1, Gpam, Gpat4, LOC100751774, Alpl, LOC100751196, LOC113833527, LOC100750903, Cdipt, Cds1, Cds2, Chpt1, Pcyt1a, Pcyt1b, Etnk2, Etnk1, Chkb, Chka